EMBL GEMs Nosocomiicoccus massiliensis NP2: Glycerophospholipid metabolism
Organism: Nosocomiicoccus massiliensis NP2
81 reactions and 9 genes.
The model file names no subsystems; reactions are grouped by the subsystem or pathway that their identifiers have in BiGG, VMH, KEGG or MetaCyc, so a group may be only a fragment of its pathway.

1. Acyl-(acyl carrier protein):phosphate acyltransferase (C12:0) (ACPPAT120)
   Dodecanoyl-ACP (n-C12:0ACP) + H+ + Phosphate → Acyl carrier protein + Dodecanoly-phosphate (n-C12:0)  (cytosol)
   Genes: WP_040929202.1

2. Acyl-phosphate:glycerol-3-phosphate acyltransferase (C12:0) (APG3PAT120)
   Dodecanoly-phosphate (n-C12:0) + Glycerol 3-phosphate → 1-dodecanoyl-sn-glycerol 3-phosphate + H+ + Phosphate  (cytosol)
   Genes: WP_040928662.1

3. 1-tetradecanoyl-sn-glycerol 3-phosphate O-acyltransferase (n-C12:0) (AGPAT120), EC 2.3.1.51
   1-dodecanoyl-sn-glycerol 3-phosphate + Dodecanoyl-ACP (n-C12:0ACP) → Acyl carrier protein + 1,2-didodecanoyl-sn-glycerol 3-phosphate  (cytosol)

4. CDP-diacylglycerol synthetase (n-C12:0) (DASYN120), EC 2.7.7.41
   CTP + H+ + 1,2-didodecanoyl-sn-glycerol 3-phosphate → CDP-1,2-didodecanoylglycerol + Diphosphate  (cytosol)
   Genes: WP_040928725.1

5. Phosphatidylglycerol synthase (n-C12:0) (PGSA120), EC 2.7.8.5
   CDP-1,2-didodecanoylglycerol + Glycerol 3-phosphate → CMP + H+ + Phosphatidylglycerophosphate (didodecanoyl, n-C12:0)  (cytosol)

6. Acyl-(acyl carrier protein):phosphate acyltransferase (C14:0) (ACPPAT140)
   H+ + Myristoyl-ACP (n-C14:0ACP) + Phosphate → Acyl carrier protein + Tetradecanoyl-phosphate (n-C14:0)  (cytosol)
   Genes: WP_040929202.1

7. Acyl-phosphate:glycerol-3-phosphate acyltransferase (C14:0) (APG3PAT140)
   Glycerol 3-phosphate + Tetradecanoyl-phosphate (n-C14:0) → 1-tetradecanoyl-sn-glycerol 3-phosphate + H+ + Phosphate  (cytosol)
   Genes: WP_040928662.1

8. 1-tetradecanoyl-sn-glycerol 3-phosphate O-acyltransferase (n-C14:0) (AGPAT140), EC 2.3.1.51
   1-tetradecanoyl-sn-glycerol 3-phosphate + Myristoyl-ACP (n-C14:0ACP) → Acyl carrier protein + 1,2-ditetradecanoyl-sn-glycerol 3-phosphate  (cytosol)

9. CDP-diacylglycerol synthetase (n-C14:0) (DASYN140), EC 2.7.7.41
   CTP + H+ + 1,2-ditetradecanoyl-sn-glycerol 3-phosphate → CDP-1,2-ditetradecanoylglycerol + Diphosphate  (cytosol)
   Genes: WP_040928725.1

10. Phosphatidylglycerol synthase (n-C14:0) (PGSA140)
   CDP-1,2-ditetradecanoylglycerol + Glycerol 3-phosphate → CMP + H+ + Phosphatidylglycerophosphate (ditetradecanoyl, n-C14:0)  (cytosol)

11. Phosphatidylserine syntase (n-C14:0) (PSSA140)
   CDP-1,2-ditetradecanoylglycerol + L-Serine → CMP + H+ + Phosphatidylserine (ditetradecanoyl, n-C14:0)  (cytosol)

12. Phosphatidylserine decarboxylase (n-C14:0) (PSD140)
   H+ + Phosphatidylserine (ditetradecanoyl, n-C14:0) → CO2 + Phosphatidylethanolamine (ditetradecanoyl, n-C14:0)  (cytosol)

13. Acyl-(acyl carrier protein):phosphate acyltransferase (C14:1) (ACPPAT141)
   H+ + Phosphate + Cis-tetradec-7-enoyl-[acyl-carrier protein] (n-C14:1) → Acyl carrier protein + Tetradecanoyl-phosphate (n-C14:1)  (cytosol)
   Genes: WP_040929202.1

14. Acylphosphatase (C14:1) (APH141)
   H2O + Tetradecanoyl-phosphate (n-C14:1) → 2 H+ + Phosphate + Tetradecenoate (n-C14:1)  (cytosol)

15. 2-acyl-glycerophospho-ethanolamine acyltransferase (n-C14:1) (2AGPEAT141)
   2-Acyl-sn-glycero-3-phosphoethanolamine (n-C14:1) + ATP + Tetradecenoate (n-C14:1) → AMP + Phosphatidylethanolamine (ditetradec-7-enoyl, n-C14:1) + Diphosphate  (cytosol)

16. Acyl-(acyl carrier protein):phosphate acyltransferase (C16:0) (ACPPAT160)
   H+ + Palmitoyl-ACP (n-C16:0ACP) + Phosphate → Acyl carrier protein + Hexadecanoyl-phosphate (n-C16:0)  (cytosol)
   Genes: WP_040929202.1

17. Acyl-phosphate:glycerol-3-phosphate acyltransferase (C16:0) (APG3PAT160)
   Glycerol 3-phosphate + Hexadecanoyl-phosphate (n-C16:0) → 1-hexadecanoyl-sn-glycerol 3-phosphate + H+ + Phosphate  (cytosol)
   Genes: WP_040928662.1

18. 1-hexadecanoyl-sn-glycerol 3-phosphate O-acyltransferase (n-C16:0) (AGPAT160), EC 2.3.1.51
   1-hexadecanoyl-sn-glycerol 3-phosphate + Palmitoyl-ACP (n-C16:0ACP) → Acyl carrier protein + 1,2-dihexadecanoyl-sn-glycerol 3-phosphate  (cytosol)
   Genes: WP_040928147.1

19. CDP-diacylglycerol synthetase (n-C16:0) (DASYN160), EC 2.7.7.41
   CTP + H+ + 1,2-dihexadecanoyl-sn-glycerol 3-phosphate → CDP-1,2-dihexadecanoylglycerol + Diphosphate  (cytosol)
   Genes: WP_040928725.1

20. Phosphatidylglycerol synthase (n-C16:0) (PGSA160), EC 2.7.8.5
   CDP-1,2-dihexadecanoylglycerol + Glycerol 3-phosphate → CMP + H+ + Phosphatidylglycerophosphate (dihexadecanoyl, n-C16:0)  (cytosol)

21. Phosphatidylserine syntase (n-C16:0) (PSSA160), EC 2.7.8.8
   CDP-1,2-dihexadecanoylglycerol + L-Serine → CMP + H+ + Phosphatidylserine (dihexadecanoyl, n-C16:0)  (cytosol)

22. Phosphatidylserine decarboxylase (n-C16:0) (PSD160), EC 4.1.1.65
   H+ + Phosphatidylserine (dihexadecanoyl, n-C16:0) → CO2 + Phosphatidylethanolamine (dihexadecanoyl, n-C16:0)  (cytosol)

23. Acyl-(acyl carrier protein):phosphate acyltransferase (C16:1) (ACPPAT161)
   H+ + Cis-hexadec-9-enoyl-[acyl-carrier protein] (n-C16:1) + Phosphate → Acyl carrier protein + Hexadecanoyl-phosphate (n-C16:1)  (cytosol)
   Genes: WP_040929202.1

24. Acyl-phosphate:glycerol-3-phosphate acyltransferase (C16:1) (APG3PAT161)
   Glycerol 3-phosphate + Hexadecanoyl-phosphate (n-C16:1) → 1-hexadec-9-enoyl-sn-glycerol 3-phosphate + H+ + Phosphate  (cytosol)
   Genes: WP_040928662.1

25. 1-hexadec-7-enoyl-sn-glycerol 3-phosphate O-acyltransferase (n-C16:1) (AGPAT161), EC 2.3.1.51
   1-hexadec-9-enoyl-sn-glycerol 3-phosphate + Cis-hexadec-9-enoyl-[acyl-carrier protein] (n-C16:1) → Acyl carrier protein + 1,2-dihexadec-9-enoyl-sn-glycerol 3-phosphate  (cytosol)
   Genes: WP_040928147.1

26. CDP-diacylglycerol synthetase (n-C16:1) (DASYN161), EC 2.7.7.41
   CTP + H+ + 1,2-dihexadec-9-enoyl-sn-glycerol 3-phosphate → CDP-1,2-dihexadec-9-enoylglycerol + Diphosphate  (cytosol)
   Genes: WP_040928725.1

27. Phosphatidylglycerol synthase (n-C16:1) (PGSA161), EC 2.7.8.5
   CDP-1,2-dihexadec-9-enoylglycerol + Glycerol 3-phosphate → CMP + H+ + Phosphatidylglycerophosphate (dihexadec-9-enoyl, n-C16:1)  (cytosol)

28. Phosphatidylserine syntase (n-C16:1) (PSSA161), EC 2.7.8.8
   CDP-1,2-dihexadec-9-enoylglycerol + L-Serine → CMP + H+ + Phosphatidylserine (dihexadec-9-enoyl, n-C16:1)  (cytosol)

29. Phosphatidylserine decarboxylase (n-C16:1) (PSD161), EC 4.1.1.65
   H+ + Phosphatidylserine (dihexadec-9-enoyl, n-C16:1) → CO2 + Phosphatidylethanolamine (dihexadec-9enoyl, n-C16:1)  (cytosol)

30. Acyl-(acyl carrier protein):phosphate acyltransferase (C18:0) (ACPPAT180)
   H+ + Octadecanoyl-ACP (n-C18:0ACP) + Phosphate → Acyl carrier protein + Octadecanoyl-phosphate (n-C18:0)  (cytosol)
   Genes: WP_040929202.1

31. Acyl-phosphate:glycerol-3-phosphate acyltransferase (C18:0) (APG3PAT180)
   Glycerol 3-phosphate + Octadecanoyl-phosphate (n-C18:0) → 1-octadecanoyl-sn-glycerol 3-phosphate + H+ + Phosphate  (cytosol)
   Genes: WP_040928662.1

32. 1-octadecanoyl-sn-glycerol 3-phosphate O-acyltransferase (n-C18:0) (AGPAT180), EC 2.3.1.51
   1-octadecanoyl-sn-glycerol 3-phosphate + Octadecanoyl-ACP (n-C18:0ACP) → Acyl carrier protein + 1,2-dioctadecanoyl-sn-glycerol 3-phosphate  (cytosol)
   Genes: WP_040928147.1

33. CDP-diacylglycerol synthetase (n-C18:0) (DASYN180), EC 2.7.7.41
   CTP + H+ + 1,2-dioctadecanoyl-sn-glycerol 3-phosphate → CDP-1,2-dioctadecanoylglycerol + Diphosphate  (cytosol)
   Genes: WP_040928725.1

34. Phosphatidylserine syntase (n-C18:0) (PSSA180), EC 2.7.8.8
   CDP-1,2-dioctadecanoylglycerol + L-Serine → CMP + H+ + Phosphatidylserine (dioctadecanoyl, n-C18:0)  (cytosol)

35. Phosphatidylserine decarboxylase (n-C18:0) (PSD180), EC 4.1.1.65
   H+ + Phosphatidylserine (dioctadecanoyl, n-C18:0) → CO2 + Phosphatidylethanolamine (dioctadecanoyl, n-C18:0)  (cytosol)

36. Acyl-(acyl carrier protein):phosphate acyltransferase (C18:1) (ACPPAT181)
   H+ + Cis-octadec-11-enoyl-[acyl-carrier protein] (n-C18:1) + Phosphate → Acyl carrier protein + Octadecanoyl-phosphate (n-C18:1)  (cytosol)
   Genes: WP_040929202.1

37. Acyl-phosphate:glycerol-3-phosphate acyltransferase (C18:1) (APG3PAT181)
   Glycerol 3-phosphate + Octadecanoyl-phosphate (n-C18:1) → 1-octadec-11-enoyl-sn-glycerol 3-phosphate + H+ + Phosphate  (cytosol)
   Genes: WP_040928662.1

38. 1-octadec-7-enoyl-sn-glycerol 3-phosphate O-acyltransferase (n-C18:1) (AGPAT181), EC 2.3.1.51
   1-octadec-11-enoyl-sn-glycerol 3-phosphate + Cis-octadec-11-enoyl-[acyl-carrier protein] (n-C18:1) → Acyl carrier protein + 1,2-dioctadec-11-enoyl-sn-glycerol 3-phosphate  (cytosol)
   Genes: WP_040928147.1

39. CDP-diacylglycerol synthetase (n-C18:1) (DASYN181), EC 2.7.7.41
   CTP + H+ + 1,2-dioctadec-11-enoyl-sn-glycerol 3-phosphate → CDP-1,2-dioctadec-11-enoylglycerol + Diphosphate  (cytosol)
   Genes: WP_040928725.1

40. Phosphatidylglycerol synthase (n-C18:1) (PGSA181), EC 2.7.8.5
   CDP-1,2-dioctadec-11-enoylglycerol + Glycerol 3-phosphate → CMP + H+ + Phosphatidylglycerophosphate (dioctadec-11-enoyl, n-C18:1)  (cytosol)

41. Phosphatidylserine syntase (n-C18:1) (PSSA181), EC 2.7.8.8
   CDP-1,2-dioctadec-11-enoylglycerol + L-Serine → CMP + H+ + Phosphatidylserine (dioctadec-11-enoyl, n-C18:1)  (cytosol)

42. Phosphatidylserine decarboxylase (n-C18:1) (PSD181), EC 4.1.1.65
   H+ + Phosphatidylserine (dioctadec-11-enoyl, n-C18:1) → CO2 + Phosphatidylethanolamine (dioctadec-11-enoyl, n-C18:1)  (cytosol)

43. Aldose reductase (acetol) (ALR4x)
   Acetol + H+ + NADH → (R)-Propane-1,2-diol + NAD+  (cytosol)
   Genes: WP_040929172.1

44. Lysophospholipase L2 (2-acylglycerophosphotidate, n-C18:0) (LPLIPAL2A180), EC 3.1.1.5
   2-octadecanoyl-sn-glycerol 3-phosphate + H2O → Glycerol 3-phosphate + 2 H+ + Octadecanoate (n-C18:0)  (cytosol)
   Genes: WP_052327255.1

45. Glycerol-3-phosphate acyltransferase (C12:0) (G3PAT120), EC 2.3.1.15
   Dodecanoyl-ACP (n-C12:0ACP) + Glycerol 3-phosphate → 1-dodecanoyl-sn-glycerol 3-phosphate + Acyl carrier protein  (cytosol)
   Genes: WP_040929202.1

46. Glycerol-3-phosphate acyltransferase (C14:0) (G3PAT140), EC 2.3.1.15
   Glycerol 3-phosphate + Myristoyl-ACP (n-C14:0ACP) → 1-tetradecanoyl-sn-glycerol 3-phosphate + Acyl carrier protein  (cytosol)
   Genes: WP_040929202.1

47. Glycerol-3-phosphate acyltransferase (C16:0) (G3PAT160), EC 2.3.1.15
   Glycerol 3-phosphate + Palmitoyl-ACP (n-C16:0ACP) → 1-hexadecanoyl-sn-glycerol 3-phosphate + Acyl carrier protein  (cytosol)
   Genes: WP_040929202.1

48. Glycerol-3-phosphate acyltransferase (C16:1) (G3PAT161), EC 2.3.1.15
   Glycerol 3-phosphate + Cis-hexadec-9-enoyl-[acyl-carrier protein] (n-C16:1) → 1-hexadec-9-enoyl-sn-glycerol 3-phosphate + Acyl carrier protein  (cytosol)
   Genes: WP_040929202.1

49. Glycerol-3-phosphate acyltransferase (C18:0) (G3PAT180), EC 2.3.1.15
   Glycerol 3-phosphate + Octadecanoyl-ACP (n-C18:0ACP) → 1-octadecanoyl-sn-glycerol 3-phosphate + Acyl carrier protein  (cytosol)
   Genes: WP_040929202.1

50. Glycerol-3-phosphate acyltransferase (C18:1) (G3PAT181), EC 2.3.1.15
   Glycerol 3-phosphate + Cis-octadec-11-enoyl-[acyl-carrier protein] (n-C18:1) → 1-octadec-11-enoyl-sn-glycerol 3-phosphate + Acyl carrier protein  (cytosol)
   Genes: WP_040929202.1

51. Glycerol-3-phosphate dehydrogenase (NAD) (G3PD1), EC 1.1.1.94
   Glycerol 3-phosphate + NAD+ ⇌ Dihydroxyacetone phosphate + H+ + NADH  (cytosol)
   Genes: WP_040928144.1 or WP_040929422.1

52. Lysophospholipase L2 (2-acylglycerophosphoethanolamine, n-C14:0) (LPLIPAL2E140)
   2-Acyl-sn-glycero-3-phosphoethanolamine (n-C14:0) + H2O → Sn-Glycero-3-phosphoethanolamine + H+ + Tetradecanoate (n-C14:0)  (cytosol)
   Genes: WP_052327255.1

53. Glycerophosphodiester phosphodiesterase (Glycerophosphoethanolamine) (GPDDA2), EC 3.1.4.46
   Sn-Glycero-3-phosphoethanolamine + H2O → Ethanolamine + Glycerol 3-phosphate + H+  (cytosol)
   Genes: WP_040929253.1

54. Lysophospholipase L2 (2-acylglycerophosphoethanolamine, n-C16:0) (LPLIPAL2E160), EC 3.1.1.5
   2-Acyl-sn-glycero-3-phosphoethanolamine (n-C16:0) + H2O → Sn-Glycero-3-phosphoethanolamine + H+ + Hexadecanoate (n-C16:0)  (cytosol)
   Genes: WP_052327255.1

55. 2-acyl-glycerophospho-glycerol acyltransferase (n-C16:0) (2AGPGAT160)
   2-Acyl-sn-glycero-3-phosphoglycerol (n-C16:0) + ATP + Hexadecanoate (n-C16:0) → AMP + Phosphatidylglycerol (dihexadecanoyl, n-C16:0) + Diphosphate  (cytosol)

56. Lysophospholipase L2 (2-acylglycerophosphoethanolamine, n-C16:1) (LPLIPAL2E161)
   2-Acyl-sn-glycero-3-phosphoethanolamine (n-C16:1) + H2O → Sn-Glycero-3-phosphoethanolamine + H+ + Hexadecenoate (n-C16:1)  (cytosol)
   Genes: WP_052327255.1

57. Lysophospholipase L2 (2-acylglycerophosphoethanolamine, n-C18:0) (LPLIPAL2E180), EC 3.1.1.5
   2-Acyl-sn-glycero-3-phosphoethanolamine (n-C18:0) + H2O → Sn-Glycero-3-phosphoethanolamine + H+ + Octadecanoate (n-C18:0)  (cytosol)
   Genes: WP_052327255.1

58. Lysophospholipase L2 (2-acylglycerophosphoethanolamine, n-C18:1) (LPLIPAL2E181)
   2-Acyl-sn-glycero-3-phosphoethanolamine (n-C18:1) + H2O → Sn-Glycero-3-phosphoethanolamine + H+ + Octadecenoate (n-C18:1)  (cytosol)
   Genes: WP_052327255.1

59. Lysophospholipase L2 (2-acylglycerophosphoglycerol, n-C12:0) (LPLIPAL2G120)
   2-Acyl-sn-glycero-3-phosphoglycerol (n-C12:0) + H2O → Dodecanoate (n-C12:0) + Glycerophosphoglycerol + H+  (cytosol)
   Genes: WP_052327255.1

60. Glycerophosphodiester phosphodiesterase (Glycerophosphoglycerol) (GPDDA4), EC 3.1.4.46
   Glycerophosphoglycerol + H2O → Glycerol + Glycerol 3-phosphate + H+  (cytosol)
   Genes: WP_040929253.1

61. Lysophospholipase L2 (2-acylglycerophosphoglycerol, n-C14:0) (LPLIPAL2G140)
   2-Acyl-sn-glycero-3-phosphoglycerol (n-C14:0) + H2O → Glycerophosphoglycerol + H+ + Tetradecanoate (n-C14:0)  (cytosol)
   Genes: WP_052327255.1

62. Lysophospholipase L2 (2-acylglycerophosphoglycerol, n-C16:0) (LPLIPAL2G160)
   2-Acyl-sn-glycero-3-phosphoglycerol (n-C16:0) + H2O → Glycerophosphoglycerol + H+ + Hexadecanoate (n-C16:0)  (cytosol)
   Genes: WP_052327255.1

63. Lysophospholipase L2 (2-acylglycerophosphoglycerol, n-C16:1) (LPLIPAL2G161)
   2-Acyl-sn-glycero-3-phosphoglycerol (n-C16:1) + H2O → Glycerophosphoglycerol + H+ + Hexadecenoate (n-C16:1)  (cytosol)
   Genes: WP_052327255.1

64. Lysophospholipase L2 (2-acylglycerophosphoglycerol, n-C18:1) (LPLIPAL2G181)
   2-Acyl-sn-glycero-3-phosphoglycerol (n-C18:1) + H2O → Glycerophosphoglycerol + H+ + Octadecenoate (n-C18:1)  (cytosol)
   Genes: WP_052327255.1

65. Phosphatidylglycerol phosphate phosphatase (periplasm, n-C14:0) (PGPP120pp), EC 3.1.3.27
   H2O + Phosphatidylglycerophosphate (didodecanoyl, n-C12:0) → Phosphatidylglycerol (didodecanoyl, n-C12:0) + Phosphate  (periplasm)

66. Phospholipase A1 (phosphatidylglycerol, n-C12:0) (periplasm) (PLIPA1G120pp)
   H2O + Phosphatidylglycerol (didodecanoyl, n-C12:0) → 2-Acyl-sn-glycero-3-phosphoglycerol (n-C12:0) + Dodecanoate (n-C12:0) + H+  (periplasm)

67. Phosphatidylglycerol phosphate phosphatase (periplasm, n-C14:0) (PGPP140pp)
   H2O + Phosphatidylglycerophosphate (ditetradecanoyl, n-C14:0) → Phosphatidylglycerol (ditetradecanoyl, n-C14:0) + Phosphate  (periplasm)

68. Phospholipase A1 (phosphatidylglycerol, n-C14:0) (periplasm) (PLIPA1G140pp)
   H2O + Phosphatidylglycerol (ditetradecanoyl, n-C14:0) → 2-Acyl-sn-glycero-3-phosphoglycerol (n-C14:0) + H+ + Tetradecanoate (n-C14:0)  (periplasm)

69. Phosphatidylglycerol phosphate phosphatase (periplasm, n-C16:0) (PGPP160pp), EC 3.1.3.27
   H2O + Phosphatidylglycerophosphate (dihexadecanoyl, n-C16:0) → Phosphatidylglycerol (dihexadecanoyl, n-C16:0) + Phosphate  (periplasm)

70. Phospholipase A1 (phosphatidylglycerol, n-C16:0) (periplasm) (PLIPA1G160pp)
   H2O + Phosphatidylglycerol (dihexadecanoyl, n-C16:0) → 2-Acyl-sn-glycero-3-phosphoglycerol (n-C16:0) + H+ + Hexadecanoate (n-C16:0)  (periplasm)

71. Phosphatidylglycerol phosphate phosphatase (periplasm, n-C16:1) (PGPP161pp), EC 3.1.3.27
   H2O + Phosphatidylglycerophosphate (dihexadec-9-enoyl, n-C16:1) → Phosphatidylglycerol (dihexadec-9-enoyl, n-C16:1) + Phosphate  (periplasm)

72. Phospholipase A1 (phosphatidylglycerol, n-C16:1) (periplasm) (PLIPA1G161pp)
   H2O + Phosphatidylglycerol (dihexadec-9-enoyl, n-C16:1) → 2-Acyl-sn-glycero-3-phosphoglycerol (n-C16:1) + H+ + Hexadecenoate (n-C16:1)  (periplasm)

73. Phosphatidylglycerol phosphate phosphatase (periplasm, n-C18:1) (PGPP181pp), EC 3.1.3.27
   H2O + Phosphatidylglycerophosphate (dioctadec-11-enoyl, n-C18:1) → Phosphatidylglycerol (dioctadec-11-enoyl, n-C18:1) + Phosphate  (periplasm)

74. Phospholipase A1 (phosphatidylglycerol, n-C18:1) (periplasm) (PLIPA1G181pp)
   H2O + Phosphatidylglycerol (dioctadec-11-enoyl, n-C18:1) → 2-Acyl-sn-glycero-3-phosphoglycerol (n-C18:1) + H+ + Octadecenoate (n-C18:1)  (periplasm)

75. Phospholipase A1 (phosphatidate, n-C18:0) (periplasm) (PLIPA1A180pp), EC 3.1.1.32
   H2O + 1,2-dioctadecanoyl-sn-glycerol 3-phosphate → 2-octadecanoyl-sn-glycerol 3-phosphate + Octadecanoate (n-C18:0)  (periplasm)

76. Phospholipase A1 (phosphatidylethanolamine, n-C14:0) (periplasm) (PLIPA1E140pp)
   H2O + Phosphatidylethanolamine (ditetradecanoyl, n-C14:0) → 2-Acyl-sn-glycero-3-phosphoethanolamine (n-C14:0) + H+ + Tetradecanoate (n-C14:0)  (periplasm)

77. Phospholipase A1 (phosphatidylethanolamine, n-C14:1) (periplasm) (PLIPA1E141pp)
   H2O + Phosphatidylethanolamine (ditetradec-7-enoyl, n-C14:1) → 2-Acyl-sn-glycero-3-phosphoethanolamine (n-C14:1) + H+ + Tetradecenoate (n-C14:1)  (periplasm)

78. Phospholipase A1 (phosphatidylethanolamine, n-C16:0) (periplasm) (PLIPA1E160pp), EC 3.1.1.32
   H2O + Phosphatidylethanolamine (dihexadecanoyl, n-C16:0) → 2-Acyl-sn-glycero-3-phosphoethanolamine (n-C16:0) + H+ + Hexadecanoate (n-C16:0)  (periplasm)

79. Phospholipase A1 (phosphatidylethanolamine, n-C16:1) (periplasm) (PLIPA1E161pp)
   H2O + Phosphatidylethanolamine (dihexadec-9enoyl, n-C16:1) → 2-Acyl-sn-glycero-3-phosphoethanolamine (n-C16:1) + H+ + Hexadecenoate (n-C16:1)  (periplasm)

80. Phospholipase A1 (phosphatidylethanolamine, n-C18:0) (periplasm) (PLIPA1E180pp), EC 3.1.1.32
   H2O + Phosphatidylethanolamine (dioctadecanoyl, n-C18:0) → 2-Acyl-sn-glycero-3-phosphoethanolamine (n-C18:0) + H+ + Octadecanoate (n-C18:0)  (periplasm)

81. Phospholipase A1 (phosphatidylethanolamine, n-C18:1) (periplasm) (PLIPA1E181pp)
   H2O + Phosphatidylethanolamine (dioctadec-11-enoyl, n-C18:1) → 2-Acyl-sn-glycero-3-phosphoethanolamine (n-C18:1) + H+ + Octadecenoate (n-C18:1)  (periplasm)

Genes: WP_040929202.1, WP_040928147.1, WP_040929172.1, WP_040928662.1, WP_040928725.1, WP_040928144.1, WP_040929422.1, WP_040929253.1, WP_052327255.1